Tryptophan metabolism in Yersinia pestis CO92
Subsystem of Yersinia pestis CO92_GCF_000009065.1.seed (wupeng1998/PEAR), a genome-scale metabolic model of Yersinia pestis CO92. It holds 4 reactions and 1 gene.
The model file names no subsystems; reactions are grouped by the subsystem or pathway that their identifiers have in BiGG, VMH, KEGG or MetaCyc, so a group may be only a fragment of its pathway.

1. 5-Hydroxykynurenamine decarboxy-lyase, EC 4.1.1.28
   CO2 + 5-Hydroxykynurenamine ⇌ H+ + 5-Hydroxykynurenine  (cytosol)
   Genes: YPO_RS06975 [WP_002210798.1]

2. L-Tryptophan decarboxy-lyase, EC 4.1.1.105, 4.1.1.28
   L-Tryptophan + H+ → CO2 + Tryptamine  (cytosol)
   Genes: YPO_RS06975 [WP_002210798.1]

3. 5-Hydroxy-L-tryptophan decarboxy-lyase, EC 4.1.1.28
   H+ + 5-Hydroxy-L-tryptophan → CO2 + Serotonin  (cytosol)
   Genes: YPO_RS06975 [WP_002210798.1]

4. rxn02989
   2-Amino-3-carboxymuconate semialdehyde → H2O + Quinolinate  (cytosol)